1912894.3 (emmamglass/ProbioticsAndWomensHealth): Metabolism of xenobiotics by cytochrome P450
Organism: Bacteroides ovatus
20 reactions and 4 genes.
The model file names no subsystems; reactions are grouped by the subsystem or pathway that their identifiers have in BiGG, VMH, KEGG or MetaCyc, so a group may be only a fragment of its pathway.
Gene identifiers with a prefix, such as bvu:BVU_0760, appear to be sequence matches in KEGG and can belong to other species.

1. Trichloroethanol:NAD+ oxidoreductase, EC 1.1.1.1
   Chloral hydrate + NADH + H+ ⇌ Trichloroethanol + H2O + NAD  (cytosol)
   Genes: bvu:BVU_0760 or bfr:BF1290

2. glutathione-S-transferase, EC 2.5.1.18
   2,3-Epoxyaflatoxin B1 + GSH ⇌ Aflatoxin B1exo-8,9-epoxide-GSH  (cytosol)
   Genes: hsi:BOX17_13615 or mrm:A7982_02346

3. 1,1-Dichloroethylene-Epoxide:Glutathione S-(Chloroepoxyethyl)Transferase [2-(S-Glutathionyl)Acetyl-Chloride-Forming], EC 2.5.1.18
   2,2-Dichlorooxirane + GSH ⇌ 2-(S-Glutathionyl)acetyl chloride + H+ + Cl-  (cytosol)
   Genes: hsi:BOX17_13615 or mrm:A7982_02346

4. Trichloroethene:Glutathione S-(1,2-Dichlorovinyl)Transferase, EC 2.5.1.18
   TCE + GSH ⇌ DCVG + H+ + Cl-  (cytosol)
   Genes: hsi:BOX17_13615 or mrm:A7982_02346

5. 2-(S-Glutathionyl)Acetyl-Chloride:Glutathione 2-(S-Glutathionyl)Acetyltransferase, EC 2.5.1.18
   GSH + 2-(S-Glutathionyl)acetyl chloride ⇌ 2-(S-Glutathionyl)acetyl glutathione + H+ + Cl-  (cytosol)
   Genes: hsi:BOX17_13615 or mrm:A7982_02346

6. Chloroacetyl-Chloride:Glutathione S-Chloroacetyltransferase, EC 2.5.1.18
   Chloroacetyl chloride + GSH ⇌ S-(2-Chloroacetyl)glutathione + H+ + Cl-  (cytosol)
   Genes: hsi:BOX17_13615 or mrm:A7982_02346

7. 1-Nitro-5-Hydroxy-6-Glutathionyl-5,6-Dihydronaphthalene Glutathione-Lyase (Epoxide-Forming), EC 2.5.1.18
   1-Nitronaphthalene-5,6-oxide + GSH ⇌ 1-Nitro-5-hydroxy-6-glutathionyl-5,6-dihydronaphthalene  (cytosol)
   Genes: hsi:BOX17_13615 or mrm:A7982_02346

8. 1-Nitro-7-Hydroxy-8-Glutathionyl-7,8-Dihydronaphthalene Glutathione-Lyase (Epoxide-Forming), EC 2.5.1.18
   1-Nitronaphthalene-7,8-oxide + GSH ⇌ 1-Nitro-7-hydroxy-8-glutathionyl-7,8-dihydronaphthalene  (cytosol)
   Genes: hsi:BOX17_13615 or mrm:A7982_02346

9. 2,3-Dihydro-2-S-Glutathionyl-3-Hydroxy Bromobenzene Glutathione-Lyase (Epoxide-Forming), EC 2.5.1.18
   Bromobenzene-2,3-oxide + GSH ⇌ 2,3-Dihydro-2-S-glutathionyl-3-hydroxy bromobenzene  (cytosol)
   Genes: hsi:BOX17_13615 or mrm:A7982_02346

10. 7,8-dihydro-7-hydroxy-8-S-glutathionyl-benzo[a]pyrene hydrolase, EC 2.5.1.18
   Benzo[a]pyrene-cis-7,8-dihydrodiol + GSH ⇌ 7,8-Dihydro-7-hydroxy-8-S-glutathionyl-benzo[a]pyrene + H2O  (cytosol)
   Genes: hsi:BOX17_13615 or mrm:A7982_02346

11. (1S)-Hydroxy-(2S)-Glutathionyl-1,2-Dihydronaphthalene Glutathione-Lyase (Epoxide-Forming), EC 2.5.1.18
   (1S,2R)-Naphthalene epoxide + GSH ⇌ (1S)-Hydroxy-(2S)-glutathionyl-1,2-dihydronaphthalene  (cytosol)
   Genes: hsi:BOX17_13615 or mrm:A7982_02346

12. S-(2,2-Dichloro-1-Hydroxy)Ethyl-Glutathione 2,2-Dichloroacetaldehyde-Lyase (Glutathione-Forming), EC 2.5.1.18
   2,2-Dichloroacetaldehyde + GSH ⇌ S-(2,2-Dichloro-1-hydroxy)ethyl glutathione  (cytosol)
   Genes: hsi:BOX17_13615 or mrm:A7982_02346

13. 4,5-Dihydro-4-Hydroxy-5-S-Glutathionyl-Benzo[A]Pyrene Glutathione-Lyase (Epoxide-Forming), EC 2.5.1.18
   Benzo[a]pyrene-4,5-oxide + GSH ⇌ 4,5-Dihydro-4-hydroxy-5-S-glutathionyl-benzo[a]pyrene  (cytosol)
   Genes: hsi:BOX17_13615 or mrm:A7982_02346

14. 2-Bromoacetaldehyde:Glutathione S-(Formylmethyl)Transferase, EC 2.5.1.18
   2-Bromoacetaldehyde + GSH ⇌ HBr + S-(Formylmethyl)glutathione + H+  (cytosol)
   Genes: hsi:BOX17_13615 or mrm:A7982_02346

15. 1,2-Dibromoethane:Glutathione Ethylenetransferase, EC 2.5.1.18
   1,2-Dibromoethane + GSH ⇌ Glutathione episulfonium ion + H+ + 2 HBr  (cytosol)
   Genes: hsi:BOX17_13615 or mrm:A7982_02346

16. (1R)-Glutathionyl-(2R)-Hydroxy-1,2-Dihydronaphthalene Glutathione-Lyase (Epoxide-Forming), EC 2.5.1.18
   GSH + (1S,2R)-Naphthalene epoxide ⇌ (1R)-Glutathionyl-(2R)-hydroxy-1,2-dihydronaphthalene  (cytosol)
   Genes: hsi:BOX17_13615 or mrm:A7982_02346

17. 3,4-Dihydro-3-Hydroxy-4-S-Glutathionyl Bromobenzene Glutathione-Lyase (Epoxide-Forming), EC 2.5.1.18
   Bromobenzene-3,4-oxide + GSH ⇌ 3,4-Dihydro-3-hydroxy-4-S-glutathionyl bromobenzene  (cytosol)
   Genes: hsi:BOX17_13615 or mrm:A7982_02346

18. 1-Nitro-5-Glutathionyl-6-Hydroxy-5,6-Dihydronaphthalene Glutathione-Lyase (Epoxide-Forming), EC 2.5.1.18
   GSH + 1-Nitronaphthalene-5,6-oxide ⇌ 1-Nitro-5-glutathionyl-6-hydroxy-5,6-dihydronaphthalene  (cytosol)
   Genes: hsi:BOX17_13615 or mrm:A7982_02346

19. (1R)-Hydroxy-(2R)-Glutathionyl-1,2-Dihydronaphthalene Glutathione-Lyase (Epoxide-Forming), EC 2.5.1.18
   (1R,2S)-Naphthalene epoxide + GSH ⇌ (1R)-Hydroxy-(2R)-glutathionyl-1,2-dihydronaphthalene  (cytosol)
   Genes: hsi:BOX17_13615 or mrm:A7982_02346

20. 1-Nitro-7-Glutathionyl-8-Hydroxy-7,8-Dihydronaphthalene Glutathione-Lyase (Epoxide-Forming), EC 2.5.1.18
   GSH + 1-Nitronaphthalene-7,8-oxide ⇌ 1-Nitro-7-glutathionyl-8-hydroxy-7,8-dihydronaphthalene  (cytosol)
   Genes: hsi:BOX17_13615 or mrm:A7982_02346

Genes: bvu:BVU_0760, bfr:BF1290, hsi:BOX17_13615, mrm:A7982_02346